MetaCyc:palmitate biosynthesis II (type II fatty acid synthase) in Arabidopsis thaliana
Subsystem of Model Exported from COBRA Toolbox (emilpaulitz/PCM), a genome-scale metabolic model of Arabidopsis thaliana. It holds 4 reactions and 2 genes.

reaction | equation | compartment | EC | gene rule | PMID
long chain fatty acyl-CoA synthetase | Adenosine 5-triphosphate [chloroplast] + CoA [chloroplast] + [FA0101] FA 16:0 [outerChloroplastEnvelopeMembrane] => Diphosphate, Pyrophosphate [chloroplast] + Adenosine 5-monophosphate [chloroplast] + [FA0705] CoA 16:0 [Palmitoyl-CoA] [outerChloroplastEnvelopeMembrane] | several | 6.2.1.3 | LACS9 or LACS8 | -
long chain fatty acyl-CoA synthetase | Adenosine 5-triphosphate [chloroplast] + CoA [chloroplast] + [FA0101] FA 16:1(7Z) [chloroplastMembrane] => Diphosphate, Pyrophosphate [chloroplast] + Adenosine 5-monophosphate [chloroplast] + [FA0705] CoA 16:1(7Z) [cis-hexadec-7-enoyl-CoA] [chloroplastMembrane] | several | 6.2.1.3 | LACS9 or LACS8 | -
long chain fatty acyl-CoA synthetase | Adenosine 5-triphosphate [chloroplast] + CoA [chloroplast] + [FA0101] FA 16:2(7Z,10Z) [chloroplastMembrane] => Diphosphate, Pyrophosphate [chloroplast] + Adenosine 5-monophosphate [chloroplast] + [FA0705] CoA 16:2(7Z,10Z) [(7Z,10Z)-Hexadecadienoyl-CoA] [chloroplastMembrane] | several | 6.2.1.3 | LACS9 or LACS8 | -
long chain fatty acyl-CoA synthetase | Adenosine 5-triphosphate [chloroplast] + CoA [chloroplast] + [FA0101] FA 16:3(7Z,10Z,13Z) [chloroplastMembrane] => Diphosphate, Pyrophosphate [chloroplast] + Adenosine 5-monophosphate [chloroplast] + [FA0705] CoA 16:3(7Z,10Z,13Z) [(7Z,10Z,13Z)-Hexadecatrienoyl-CoA] [chloroplastMembrane] | several | 6.2.1.3 | LACS9 or LACS8 | -

Genes: LACS9, LACS8